One subsystem of AGORA2 Streptococcus infantis ATCC 700779, a genome-scale metabolic model of Streptococcus infantis ATCC 700779, version 2.01: 28 reactions and 23 genes.

reaction | equation | compartment | EC | gene rule | PMID
4-amino-4-deoxychorismate synthase | chorismate + L-glutamine => 4-amino-4-deoxychorismate + L-glutamate | cytosol | 2.6.1.85 | 889204.3.1115_22.peg or 889204.3.235_21.peg | -
4-aminobenzoate synthase | 4-amino-4-deoxychorismate => 4-Aminobenzoate + H+ + Pyruvate | cytosol | 4.1.3.38 | 889204.3.1115_22.peg | -
dihydropteroate synthase | 2-Amino-4-hydroxy-6-hydroxymethyl-7,8-dihydropteridine + 4-Aminobenzoate => Dihydropteroate + H2O | cytosol | 2.5.1.15 | g.3632.peg.1427 | -
dihydrofolate synthase | ATP + Dihydropteroate + L-glutamate => ADP + 7,8-Dihydrofolate + H+ + phosphate | cytosol | 6.3.2.12 | 889204.3.482_11_19.peg or 889204.3.878_11_19.peg | -
dihydrofolate reductase | 7,8-Dihydrofolate + NADP+ <=> Folate + NADPH | cytosol | 1.5.1.3 | g.3632.peg.838 | -
Dihydrofolate Reductase | 7,8-Dihydrofolate + H+ + NADPH <=> NADP+ + 5,6,7,8-Tetrahydrofolate | cytosol | 1.5.1.3 | 889204.3.1065_12.peg | -
Folylpolyglutamate Synthetase | ATP + 4 L-glutamate + 5,6,7,8-Tetrahydrofolate => pentaglutamyl folate (THF) + ADP + 3 H2O + H+ + phosphate | cytosol | 6.3.2.17 | 889204.3.peg.482 or 889204.3.peg.878 | -
TetrahydrofolateL-glutamate gamma-ligase (ADP-forming) | ATP + L-glutamate + 5,6,7,8-Tetrahydrofolate => ADP + H+ + phosphate + Tetrahydrofolyl-[Glu](2) | cytosol | 6.3.2.17 | 889204.3.482_11_19.peg or 889204.3.878_11_19.peg | -
Formate-Tetrahydrofolate Ligase | ATP + Formate + 5,6,7,8-Tetrahydrofolate => 10-Formyltetrahydrofolate + ADP + phosphate | cytosol | 6.3.2.17 | g.3632.peg.66 | -
Folylpolyglutamate Synthetase (10Fthf) | 10-Formyltetrahydrofolate + ATP + 4 L-glutamate => 10-formyltetrahydrofolate-[Glu](5) + ADP + 3 H2O + H+ + phosphate | cytosol | 6.3.2.17 | (g.3632.peg.1501 or g.3632.peg.1137) and (g.3632.peg.1137 or g.3632.peg.1501) | -
Methenyltetrahydrofolate Cyclohydrolase | H2O + 5,10-Methenyltetrahydrofolate <=> 10-Formyltetrahydrofolate + H+ | cytosol | 3.5.4.9 | g.3632.peg.66 or (g.3632.peg.1138 and g.3632.peg.1138) | -
Glutamate formiminotransferase (EC 2.1.2.5) @ Glutamate formyltransferase | 5-Formiminotetrahydrofolate + L-glutamate <=> N-Formimidoyl-L-glutamate + H+ + 5,6,7,8-Tetrahydrofolate | cytosol | 2.1.2.5 | g.3632.peg.555 | -
Glycine Cleavage System | Glycine + NAD+ + 5,6,7,8-Tetrahydrofolate => CO2 + 5,10-Methylenetetrahydrofolate + NADH + Ammonium | cytosol | 2.1.2.10 | g.3632.peg.1577 | -
methylenetetrahydrofolate reductase NADPH2 | 5-Methyltetrahydrofolate + NADP+ <=> 2 H+ + 5,10-Methylenetetrahydrofolate + NADPH | cytosol | 1.5.1.20 | g.3632.peg.539 | -
Methylenetetrahydrofolate Dehydrogenase (NADP) | 5,10-Methylenetetrahydrofolate + NADP+ <=> 5,10-Methenyltetrahydrofolate + NADPH | cytosol | 1.5.1.5 | g.3632.peg.1138 and g.3632.peg.1138 | -
aminomethyltransferase | 5-formyltetrahydrofolate(2-) + H+ <=> H2O + 5,10-Methenyltetrahydrofolate | cytosol | - | g.3632.peg.1577 | -
dihydropteroate synthase | 4-Aminobenzoate + 6-hydroxymethyl-dihydropterin pyrophosphate => Dihydropteroate + Diphosphate | cytosol | 2.5.1.15 | 889204.3.peg.877 | -
dihydropteroate synthase | 2-Amino-4-hydroxy-6-hydroxymethyl-7,8-dihydropteridine diphosphate + 4-Aminobenzoate => Dihydropteroate + Diphosphate | cytosol | 2.5.1.15 | 889204.3.877.peg | -
Meso-diaminopimelate D-dehydrogenase | meso-2,6-Diaminoheptanedioate + H2O + NADP+ <=> H+ + L-2-Amino-6-oxopimelate + NADPH + Ammonium | cytosol | 1.4.1.16 | 889204.3.840.peg | -
dihydroneopterin aldolase | Dihydroneopterin => 2-Amino-4-hydroxy-6-hydroxymethyl-7,8-dihydropteridine + glycolaldehyde | cytosol | 4.1.2.25 | 889204.3.880_7.peg | -
2-amino-4-hydroxy-6-hydroxymethyldihydropteridine diphosphokinase | 2-Amino-4-hydroxy-6-hydroxymethyl-7,8-dihydropteridine + ATP => 2-Amino-4-hydroxy-6-hydroxymethyl-7,8-dihydropteridine diphosphate + AMP + H+ | cytosol | 2.7.6.3 | 889204.3.880_7.peg | -
dihydroneopterin aldolase | Dihydroneopterin => 6-hydroxymethyl dihydropterin + glycolaldehyde | cytosol | 4.1.2.25 | 889204.3.peg.880 | -
6-hydroxymethyl-dihydropterin pyrophosphokinase | 6-hydroxymethyl dihydropterin + ATP => 6-hydroxymethyl-dihydropterin pyrophosphate + AMP + H+ | cytosol | 2.7.6.3 | 889204.3.peg.880 | -
5-Formethyltetrahydrofolate Cyclo-Ligase | 5-formyltetrahydrofolate(2-) + ATP => ADP + 5,10-Methenyltetrahydrofolate + phosphate | cytosol | 6.3.3.2 | g.3632.peg.1724 | -
GTP 7, 8-8, 9-Dihydrolase | GTP + H2O => Formamidopyrimidine nucleoside triphosphate | cytosol | 3.5.4.16 | g.3632.peg.1551 | -
Formamidopyrimidine Nucleoside Triphosphate 7, 8-8, 9-Dihydrolase | Formamidopyrimidine nucleoside triphosphate + H2O => 2,5-Diaminopyrimidine nucleoside triphosphate + Formate + H+ | cytosol | 3.5.4.16 | g.3632.peg.1551 | -
GTP 7, 8-8, 9-Dihydrolase | 2,5-Diaminopyrimidine nucleoside triphosphate => 2,5-Diamino-6-(5-triphosphoryl-3,4-trihydroxy-2-oxopentyl)- amino-4-oxopyrimidine | cytosol | 3.5.4.16 | g.3632.peg.1551 | -
2-Amino-4-Hydroxy-6- (Erythro-1, 2, 3-Trihydroxypropyl) Dihydropteridine Triphosphate 7, 8-8, 9-Dihydrolase | 7,8-dihydroneopterin 3-triphosphate(4-) + H2O => 2,5-Diamino-6-(5-triphosphoryl-3,4-trihydroxy-2-oxopentyl)- amino-4-oxopyrimidine | cytosol | 3.5.4.16 | g.3632.peg.1551 | -

Genes: 889204.3.1115_22.peg, 889204.3.235_21.peg, 889204.3.840.peg, g.3632.peg.838, 889204.3.1065_12.peg, 889204.3.482_11_19.peg, 889204.3.878_11_19.peg, 889204.3.880_7.peg, 889204.3.peg.880, g.3632.peg.1427, 889204.3.peg.877, 889204.3.877.peg, g.3632.peg.1577, 889204.3.peg.482, 889204.3.peg.878, g.3632.peg.1501, g.3632.peg.1137, g.3632.peg.1724, g.3632.peg.66, g.3632.peg.555, g.3632.peg.539, g.3632.peg.1138, g.3632.peg.1551

Subsystem: Folate metabolism